Peptide metabolism in Enterococcus faecium VRE 84
Subsystem of AGORA2 Enterococcus faecium VRE 84, a genome-scale metabolic model of Enterococcus faecium VRE 84, version 2.01. It holds 18 reactions and 3 genes.

reaction | equation | compartment | EC | gene rule | PMID
Hydrolysis of L-alanyl-L-aspartate | L-alanyl-L-aspartate + H2O ⇌ L-alanine + L-aspartate | cytosol | 3.4.11.23 | SMG_RS08120 or SMG_RS07590 or SMG_RS09720 | -
Hydrolysis of L-alanyl-L-glutamine | L-alanyl-L-glutamine + H2O ⇌ L-alanine + L-glutamine | cytosol | 3.4.11.23 | SMG_RS08120 or SMG_RS07590 or SMG_RS09720 | -
Hydrolysis of L-alanyl-L-glutamate | L-alanyl-L-glutamate + H2O ⇌ L-alanine + L-glutamate | cytosol | 3.4.11.23 | SMG_RS08120 or SMG_RS07590 or SMG_RS09720 | -
Hydrolysis of L-alanylglycine | L-alanylglycine + H2O ⇌ L-alanine + Glycine | cytosol | 3.4.11.23 | SMG_RS08120 or SMG_RS07590 or SMG_RS09720 | -
Hydrolysis of L-alanyl-L-histidine | L-alanyl-L-histidine + H2O ⇌ L-alanine + L-histidine | cytosol | 3.4.11.23 | SMG_RS08120 or SMG_RS07590 or SMG_RS09720 | -
Hydrolysis of L-alanyl-L-leucine | L-alanyl-L-leucine + H2O ⇌ L-alanine + L-leucine | cytosol | 3.4.11.23 | SMG_RS08120 or SMG_RS07590 or SMG_RS09720 | -
Hydrolysis of L-alanyl-L-threonine | L-alanyl-L-threonine + H2O ⇌ L-alanine + L-threonine | cytosol | 3.4.11.23 | SMG_RS08120 or SMG_RS07590 or SMG_RS09720 | -
Hydrolysis of L-methionyl-L-alanine | H2O + L-methionyl-L-alanine ⇌ L-alanine + L-methionine | cytosol | 3.4.11.23 | SMG_RS08120 or SMG_RS07590 or SMG_RS09720 | -
Hydrolysis of Glycyl-L-methionine | Glycyl-L-methionine + H2O ⇌ Glycine + L-methionine | cytosol | 3.4.11.23 | SMG_RS08120 or SMG_RS07590 or SMG_RS09720 | -
Hydrolysis of Glycyl-L-asparagine | Glycyl-L-asparagine + H2O ⇌ L-asparagine + Glycine | cytosol | 3.4.11.23 | SMG_RS08120 or SMG_RS07590 or SMG_RS09720 | -
Hydrolysis of Glycyl-L-aspartate | Glycyl-L-aspartate + H2O ⇌ L-aspartate + Glycine | cytosol | 3.4.11.23 | SMG_RS08120 or SMG_RS07590 or SMG_RS09720 | -
Hydrolysis of Glycyl-L-glutamine | Glycyl-L-glutamine + H2O ⇌ L-glutamine + Glycine | cytosol | 3.4.11.23 | SMG_RS08120 or SMG_RS07590 or SMG_RS09720 | -
Hydrolysis of Glycyl-L-glutamate | Glycyl-L-glutamate + H2O ⇌ L-glutamate + Glycine | cytosol | 3.4.11.23 | SMG_RS08120 or SMG_RS07590 or SMG_RS09720 | -
Hydrolysis of Glycylleucine | Glycylleucine + H2O ⇌ Glycine + L-leucine | cytosol | 3.4.11.2 | SMG_RS08120 or SMG_RS07590 or SMG_RS09720 | -
Hydrolysis of Glycylphenylalanine | Glycylphenylalanine + H2O ⇌ Glycine + L-phenylalanine | cytosol | 3.4.11.2 | SMG_RS08120 or SMG_RS07590 or SMG_RS09720 | -
Hydrolysis of Prolylglycine | Glycylproline + H2O ⇌ Glycine + L-proline | cytosol | 3.4.13.18 | SMG_RS08120 or SMG_RS07590 or SMG_RS09720 | -
Hydrolysis of Glycyl-L-tyrosine | Glycyl-L-tyrosine + H2O ⇌ Glycine + L-tyrosine | cytosol | 3.4.11.23 | SMG_RS08120 or SMG_RS07590 or SMG_RS09720 | -
Gly-Cys aminopeptidase | Gly-Cys + H2O → L-cysteine + Glycine | cytosol | - | SMG_RS08120 or SMG_RS07590 or SMG_RS09720 | -

Genes: SMG_RS08120, SMG_RS07590, SMG_RS09720